Pseudomonas putida KT2440 (matthiaskoenig/cy3sbml): Valine, leucine and isoleucine degradation
Organism: Pseudomonas putida KT2440
18 reactions and 9 genes.

reaction | equation | compartment | EC | gene rule | PMID
ILETA: Isoleucine transaminase | 2-Oxoglutarate + L-Isoleucine ⇌ (S)-3-Methyl-2-oxopentanoate + L-Glutamate | cytosol | 2.6.1.42 | PP_3511 | -
OIVD3: 2-oxoisovalerate dehydrogenase (acylating; 3-methyl-2-oxopentanoate) | (S)-3-Methyl-2-oxopentanoate + CoA + NAD+ → 2-Methylbutanoyl-CoA + CO2 + NADH | cytosol | 1.2.1.-, 1.2.1.25 | PP_4404 and PP_4403 and PP_4402 and PP_4401 | -
ACOADH1: 2-oxoisovalerate dehydrogenase (acylating; 3-methyl-2-oxopentanoate) | 2-Methylbutanoyl-CoA + FAD → Trans-2-Methylbut-2-enoyl-CoA + FADH2 | cytosol | 1.3.99.3 | - | -
ECOAH9ir: 2 Methylprop 2 enoyl CoA  2 Methylbut 2 enoyl CoA | Trans-2-Methylbut-2-enoyl-CoA + H2O → (S)-3-Hydroxy-2-methylbutyryl-CoA | cytosol | 4.2.1.17 | - | -
HACD9: 3 hydroxyacyl CoA dehydrogenase  2 Methylacetoacetyl CoA | (S)-3-Hydroxy-2-methylbutyryl-CoA + NAD+ ⇌ 2-Methyl-3-acetoacetyl-CoA + H+ + NADH | cytosol | 1.1.1.178, 1.1.1.35 | - | -
MACCOAT: 2-Methylacetyl-CoA thiolase | 2-Methyl-3-acetoacetyl-CoA + CoA → Acetyl-CoA + Propanoyl-CoA | cytosol | 2.3.1.16, 2.3.1.9 | - | -
LEUTA: Leucine transaminase | 2-Oxoglutarate + L-Leucine ⇌ 4-Methyl-2-oxopentanoate + L-Glutamate | cytosol | 2.6.1.42, 2.6.1.6, 2.6.1.67 | PP_3511 | -
OIVD1r: 2-oxoisovalerate dehydrogenase (acylating; 4-methyl-2-oxopentaoate) | 4-Methyl-2-oxopentanoate + CoA + NAD+ ⇌ CO2 + Isovaleryl-CoA + NADH | cytosol | 1.2.1.-, 1.2.1.25 | PP_4404 and PP_4403 and PP_4402 and PP_4401 | -
MBCOAi: 3-Methylbutanoyl-CoA:(acceptor) 2,3-oxidoreductase | FAD + Isovaleryl-CoA → 3-Methylbut-2-enoyl-CoA + FADH2 | cytosol | 1.3.8.4, 1.3.8.7, 1.3.99.10 | PP_4064 | -
MCCC: Methylcrotonoyl-CoA carboxylase | 3-Methylbut-2-enoyl-CoA + ATP + Bicarbonate → 3-Methylglutaconyl-CoA + ADP + H+ + Phosphate | cytosol | 6.4.1.4 | - | -
MGCH: Methylglutaconyl-CoA hydratase | 3-Methylglutaconyl-CoA + H2O → Hydroxymethylglutaryl CoA | cytosol | 4.2.1.18 | - | -
VALTA: Valine transaminase | 2-Oxoglutarate + L-Valine ⇌ 3-Methyl-2-oxobutanoate + L-Glutamate | cytosol | 2.6.1.42, 2.6.1.6 | PP_3511 | -
OIVD2: 2-oxoisovalerate dehydrogenase (acylating; 3-methyl-2-oxobutanoate) | 3-Methyl-2-oxobutanoate + CoA + NAD+ → CO2 + Isobutyryl-CoA + NADH | cytosol | 1.2.1.25 | PP_4404 and PP_4403 and PP_4402 and PP_4401 | -
ACOADH2: Acyl CoA dehydrogenase  isobutyryl CoA | 2 Isobutyryl-CoA + O2 → 2 2-Methylprop-2-enoyl-CoA + 2 H2O | cytosol | 1.3.99.2 | - | -
ECOAH12: 3-hydroxyacyl-CoA dehydratase (3-hydroxyisobutyryl-CoA) (mitochondria) | 2-Methylprop-2-enoyl-CoA + H2O → (S)-3-Hydroxyisobutyryl-CoA | cytosol | 4.2.1.17 | - | -
3HBCOAHL: 3-hydroxyisobutyryl-CoA hydrolase | (S)-3-Hydroxyisobutyryl-CoA + H2O → 3-Hydroxy-2-methylpropanoate + CoA + H+ | cytosol | 3.1.2.4 | - | -
HIBDkt: 3-hydroxyisobutyrate dehydrogenase | 3-Hydroxy-2-methylpropanoate + NAD+ → H+ + (S)-Methylmalonate semialdehyde + NADH | cytosol | 1.1.1.35 | PP_4666 | -
MMTSAO: (S)-Methylmalonate semialdehyde:NAD+ oxidoreductase (CoA-propanoylating) | CoA + (S)-Methylmalonate semialdehyde + NAD+ → CO2 + NADH + Propanoyl-CoA | cytosol | 1.2.1.27 | PP_4667 or PP_0597 | -